AGORA2 Neisseria sicca ATCC 29256: Glycine, serine, alanine, and threonine metabolism
Organism: Neisseria sicca ATCC 29256
13 reactions and 14 genes.
Reactions are grouped by the subsystem they have in other AGORA2 strains.

1. aspartate kinase, irreversible (ASPKi)
   L-aspartate + ATP => 4-Phospho-L-aspartate + ADP  (cytoplasm)
   Genes: NEISICOT_RS11880

2. aspartate-semialdehyde dehydrogenase (ASAD), EC 1.2.1.11
   L-Aspartate 4-semialdehyde + NADP+ + phosphate <=> 4-Phospho-L-aspartate + H+ + NADPH  (cytoplasm)
   Genes: NEISICOT_RS12230

3. homoserine dehydrogenase (NADH) (HSDx), EC 1.1.1.3
   L-homoserine + NAD+ <=> L-Aspartate 4-semialdehyde + H+ + NADH  (cytoplasm)
   Genes: NEISICOT_RS00565

4. homoserine dehydrogenase (NADPH) (HSDy), EC 1.1.1.3
   L-homoserine + NADP+ <=> L-Aspartate 4-semialdehyde + H+ + NADPH  (cytoplasm)
   Genes: NEISICOT_RS00565

5. homoserine kinase (HSK), EC 2.7.1.39
   ATP + L-homoserine => ADP + H+ + O-phosphonato-L-homoserine(2-)  (cytoplasm)
   Genes: NEISICOT_RS03405

6. Threonine Synthase (THRS), EC 4.2.3.1
   H2O + O-phosphonato-L-homoserine(2-) => phosphate + L-threonine  (cytoplasm)
   Genes: NEISICOT_RS03155

7. L-Threonine Deaminase (THRD_L), EC 4.3.1.19
   L-threonine => 2-Oxobutanoate + Ammonium  (cytoplasm)
   Genes: NEISICOT_RS06480

8. Phosphoserine Transaminase (PSERT), EC 2.6.1.52
   3-phosphonatooxypyruvate(3-) + L-glutamate => 2-Oxoglutarate + O-Phospho-L-serine  (cytoplasm)
   Genes: NEISICOT_RS05960

9. Phosphoserine Phosphatase (L-Serine) (PSP_L), EC 3.1.3.3
   H2O + O-Phospho-L-serine => phosphate + L-serine  (cytoplasm)
   Genes: NEISICOT_RS06430 or NEISICOT_RS02530

10. Glycine Hydroxymethyltransferase, Reversible (GHMT2r), EC 2.1.2.1
   L-serine + 5,6,7,8-Tetrahydrofolate <=> Glycine + H2O + 5,10-Methylenetetrahydrofolate  (cytoplasm)
   Genes: NEISICOT_RS02475

11. glycine-cleavage complex (GCCa), EC 1.4.4.2
   Glycine + H+ + Lipoylprotein => S-Aminomethyldihydrolipoylprotein + CO2  (cytoplasm)
   Genes: NEISICOT_RS10985

12. glycine cleavage complex (GCCb), EC 2.1.2.10
   S-Aminomethyldihydrolipoylprotein + 5,6,7,8-Tetrahydrofolate => Dihydrolipolprotein + 5,10-Methylenetetrahydrofolate + Ammonium  (cytoplasm)
   Genes: NEISICOT_RS09400 and NEISICOT_RS09405

13. glycine-cleavage complex (GCCc), EC 1.8.1.4
   Dihydrolipolprotein + NAD+ => H+ + Lipoylprotein + NADH  (cytoplasm)
   Genes: NEISICOT_RS07600 or (NEISICOT_RS09400 and NEISICOT_RS10985) or (NEISICOT_RS09400 and unknown genes

Genes: NEISICOT_RS12230, NEISICOT_RS11880, NEISICOT_RS10985, NEISICOT_RS09400, NEISICOT_RS09405, NEISICOT_RS07600, NEISICOT_RS02475, NEISICOT_RS00565, NEISICOT_RS03405, NEISICOT_RS05960, NEISICOT_RS06430, NEISICOT_RS02530, NEISICOT_RS06480, NEISICOT_RS03155